Reactions with no subsystem in an organism or community that the file does not name (part 4 of 113)
Subsystem of modelKMX_galactosidase (edkerk/pcSecYeastSpecies), a genome-scale metabolic model of an organism or community that the file does not name. It holds 17129 reactions and 738 genes.

- G10622 + G10599 -> G10598 + G10618 in the cytoplasm. G10598[c]+G10618[c]<=>G10599[c]+G10622[c], encoded by KLMA_30269.
- G10598 + G10618 -> G10622 + G10599 in the cytoplasm. G10598[c]+G10618[c]<=>G10599[c]+G10622[c], encoded by KLMA_30269.
- G10618 + G10599 -> G10622 + G00008 in the cytoplasm. G10599[c]+G10618[c]<=>G00008[c]+G10622[c], encoded by KLMA_60055.
- G00008 + protein asparagine -> dolichyl diphosphate + G00009 in the cytoplasm. G00008[c]+protein asparagine[c]<=>dolichyl diphosphate[c]+G00009[c], encoded by KLMA_30378.
- H2O + dolichyl diphosphate -> H+ + phosphate + dolichyl phosphate in the cytoplasm. Dolichyl-diphosphate phosphohydrolase, encoded by KLMA_50192.
- dolichyl diphosphate + G00009 -> G00008 + protein asparagine in the cytoplasm. G00008[c]+protein asparagine[c]<=>dolichyl diphosphate[c]+G00009[c], encoded by KLMA_30378.
- protein asparagine + dolichyl diphosphooligosaccharide -> H+ + dolichyl diphosphate + glycoprotein with the oligosaccharide chain attached by N-glycosyl linkage to protein L-asparagine in the cytoplasm. Dolichyl-diphosphooligosaccharide:protein-L-asparagine oligopolysaccharidotransferase, encoded by KLMA_50597.
- H+ + dolichyl diphosphate + glycoprotein with the oligosaccharide chain attached by N-glycosyl linkage to protein L-asparagine -> protein asparagine + dolichyl diphosphooligosaccharide in the cytoplasm. Dolichyl-diphosphooligosaccharide:protein-L-asparagine oligopolysaccharidotransferase, encoded by KLMA_50597.
- protein asparagine + dolichyl diphosphooligosaccharide -> H+ + dolichyl diphosphate + glycoprotein with the oligosaccharide chain attached by N-glycosyl linkage to protein L-asparagine in the cytoplasm. Dolichyl-diphosphooligosaccharide:protein-L-asparagine oligopolysaccharidotransferase, encoded by KLMA_20114.
- H+ + dolichyl diphosphate + glycoprotein with the oligosaccharide chain attached by N-glycosyl linkage to protein L-asparagine -> protein asparagine + dolichyl diphosphooligosaccharide in the cytoplasm. Dolichyl-diphosphooligosaccharide:protein-L-asparagine oligopolysaccharidotransferase, encoded by KLMA_20114.
- protein asparagine + dolichyl diphosphooligosaccharide -> H+ + dolichyl diphosphate + glycoprotein with the oligosaccharide chain attached by N-glycosyl linkage to protein L-asparagine in the cytoplasm. Dolichyl-diphosphooligosaccharide:protein-L-asparagine oligopolysaccharidotransferase, encoded by KLMA_80229.
- H+ + dolichyl diphosphate + glycoprotein with the oligosaccharide chain attached by N-glycosyl linkage to protein L-asparagine -> protein asparagine + dolichyl diphosphooligosaccharide in the cytoplasm. Dolichyl-diphosphooligosaccharide:protein-L-asparagine oligopolysaccharidotransferase, encoded by KLMA_80229.
- protein asparagine + dolichyl diphosphooligosaccharide -> H+ + dolichyl diphosphate + glycoprotein with the oligosaccharide chain attached by N-glycosyl linkage to protein L-asparagine in the cytoplasm. Dolichyl-diphosphooligosaccharide:protein-L-asparagine oligopolysaccharidotransferase, encoded by KLMA_80204.
- H+ + dolichyl diphosphate + glycoprotein with the oligosaccharide chain attached by N-glycosyl linkage to protein L-asparagine -> protein asparagine + dolichyl diphosphooligosaccharide in the cytoplasm. Dolichyl-diphosphooligosaccharide:protein-L-asparagine oligopolysaccharidotransferase, encoded by KLMA_80204.
- protein asparagine + dolichyl diphosphooligosaccharide -> H+ + dolichyl diphosphate + glycoprotein with the oligosaccharide chain attached by N-glycosyl linkage to protein L-asparagine in the cytoplasm. Dolichyl-diphosphooligosaccharide:protein-L-asparagine oligopolysaccharidotransferase, encoded by KLMA_40592.
- H+ + dolichyl diphosphate + glycoprotein with the oligosaccharide chain attached by N-glycosyl linkage to protein L-asparagine -> protein asparagine + dolichyl diphosphooligosaccharide in the cytoplasm. Dolichyl-diphosphooligosaccharide:protein-L-asparagine oligopolysaccharidotransferase, encoded by KLMA_40592.
- protein asparagine + dolichyl diphosphooligosaccharide -> H+ + dolichyl diphosphate + glycoprotein with the oligosaccharide chain attached by N-glycosyl linkage to protein L-asparagine in the cytoplasm. Dolichyl-diphosphooligosaccharide:protein-L-asparagine oligopolysaccharidotransferase, encoded by KLMA_30378.
- H+ + dolichyl diphosphate + glycoprotein with the oligosaccharide chain attached by N-glycosyl linkage to protein L-asparagine -> protein asparagine + dolichyl diphosphooligosaccharide in the cytoplasm. Dolichyl-diphosphooligosaccharide:protein-L-asparagine oligopolysaccharidotransferase, encoded by KLMA_30378.
- protein asparagine + dolichyl diphosphooligosaccharide -> H+ + dolichyl diphosphate + glycoprotein with the oligosaccharide chain attached by N-glycosyl linkage to protein L-asparagine in the cytoplasm. Dolichyl-diphosphooligosaccharide:protein-L-asparagine oligopolysaccharidotransferase, encoded by KLMA_50390.
- H+ + dolichyl diphosphate + glycoprotein with the oligosaccharide chain attached by N-glycosyl linkage to protein L-asparagine -> protein asparagine + dolichyl diphosphooligosaccharide in the cytoplasm. Dolichyl-diphosphooligosaccharide:protein-L-asparagine oligopolysaccharidotransferase, encoded by KLMA_50390.
- G10622 + G00008 -> G10618 + G10599 in the cytoplasm. G10599[c]+G10618[c]<=>G00008[c]+G10622[c], encoded by KLMA_60055.
- H2O + G00009 -> D-glucose + G00171 in the cytoplasm. G00009[c]+H2O[c]<=>D-glucose[c]+G00171[c], encoded by KLMA_20048.
- D-glucose + G00171 -> H2O + G00009 in the cytoplasm. G00009[c]+H2O[c]<=>D-glucose[c]+G00171[c], encoded by KLMA_20048.
- D-glucose + G00011 -> H2O + G00010 in the cytoplasm. G00010[c]+H2O[c]<=>D-glucose[c]+G00011[c], encoded by KLMA_20272.
- H2O + G00010 -> D-glucose + G00011 in the cytoplasm. G00010[c]+H2O[c]<=>D-glucose[c]+G00011[c], encoded by KLMA_20272.
- H+ + ATP + D-glucose -> ADP + D-glucose 6-phosphate in the cytoplasm. ATP:D-glucose 6-phosphotransferase, encoded by KLMA_10051.
- D-glucose 6-phosphate -> 2 H+ + 1D-myo-inositol 3-phosphate in the cytoplasm. 1D-myo-inositol-3-phosphate lyase (isomerizing), encoded by KLMA_50488.
- 2 H+ + 1D-myo-inositol 3-phosphate -> D-glucose 6-phosphate in the cytoplasm. 1D-myo-inositol-3-phosphate lyase (isomerizing), encoded by KLMA_50488.
- D-glucose 6-phosphate -> 2 H+ + D-glucose 1-phosphate in the cytoplasm. alpha-D-glucose 1,6-phosphomutase, encoded by KLMA_30099.
- D-glucose 1-phosphate -> alpha-D-glucose 6-phosphate in the cytoplasm. alpha-D-Glucose 1-phosphate 1,6-phosphomutase, encoded by KLMA_80051.
- alpha-D-glucose 6-phosphate -> beta-D-glucose 6-phosphate in the cytoplasm. alpha-D-Glucose 6-phosphate ketol-isomerase, encoded by KLMA_30562.
- beta-D-glucose 6-phosphate -> alpha-D-glucose 6-phosphate in the cytoplasm. alpha-D-Glucose 6-phosphate ketol-isomerase, encoded by KLMA_30562.
- alpha-D-glucose 6-phosphate -> beta-D-glucose 6-phosphate in the cytoplasm. alpha-D-Glucose 6-phosphate ketol-isomerase, encoded by KLMA_10763.
- beta-D-glucose 6-phosphate -> alpha-D-glucose 6-phosphate in the cytoplasm. alpha-D-Glucose 6-phosphate ketol-isomerase, encoded by KLMA_10763.
- alpha-D-glucose 6-phosphate -> beta-D-fructose 6-phosphate in the cytoplasm. alpha-D-Glucose 6-phosphate ketol-isomerase, encoded by KLMA_10763.
- beta-D-fructose 6-phosphate -> alpha-D-glucose 6-phosphate in the cytoplasm. alpha-D-Glucose 6-phosphate ketol-isomerase, encoded by KLMA_10763.
- alpha-D-glucose 6-phosphate + UDP-D-glucose -> H+ + alpha,alpha-trehalose 6-phosphate + UDP in the cytoplasm. UDPglucose:D-glucose-6-phosphate 1-alpha-D-glucosyltransferase, encoded by KLMA_80317.
- H2O + alpha,alpha-trehalose 6-phosphate -> phosphate + trehalose in the cytoplasm. Trehalose-6-phosphate phosphohydrolase, encoded by KLMA_20023.
- 3 H+ + alpha,alpha-trehalose 6-phosphate + UDP -> UDP-D-glucose + D-glucose 6-phosphate in the cytoplasm. UDP-glucose:D-glucose-6-phosphate 1-alpha-D-glucosyltransferase, encoded by KLMA_80317.
- D-glucose 6-phosphate -> 2 H+ + D-glucose 1-phosphate in the cytoplasm. alpha-D-glucose 1,6-phosphomutase, encoded by KLMA_80051.
- H+ + D-glucose 1-phosphate + UTP -> diphosphate + UDP-D-glucose in the cytoplasm. UTP:alpha-D-glucose-1-phosphate uridylyltransferase, encoded by KLMA_60317.
- UDP-D-glucose -> UDP-D-galactose in the cytoplasm. UDP-glucose 4-epimerase, encoded by KLMA_20332.
- UDP-D-galactose -> UDP-D-glucose in the cytoplasm. UDP-glucose 4-epimerase, encoded by KLMA_20332.
- UDP-D-glucose + alpha-D-galactose 1-phosphate -> D-glucose 1-phosphate + UDP-D-galactose in the cytoplasm. UDP-glucose:alpha-D-galactose-1-phosphate uridylyltransferase, encoded by KLMA_20331.
- D-glucose 1-phosphate + UDP-D-galactose -> UDP-D-glucose + alpha-D-galactose 1-phosphate in the cytoplasm. UDP-glucose:alpha-D-galactose-1-phosphate uridylyltransferase, encoded by KLMA_20331.
- alpha-D-glucose 6-phosphate + UDP-D-glucose -> H+ + alpha,alpha-trehalose 6-phosphate + UDP in the cytoplasm. UDPglucose:D-glucose-6-phosphate 1-alpha-D-glucosyltransferase, encoded by KLMA_20023.
- alpha-D-glucose 6-phosphate + UDP-D-glucose -> H+ + alpha,alpha-trehalose 6-phosphate + UDP in the cytoplasm. UDPglucose:D-glucose-6-phosphate 1-alpha-D-glucosyltransferase, encoded by KLMA_20074.
- UDP-D-glucose -> H+ + amylose + UDP in the cytoplasm. UDP-D-glucose[c] => amylose[c]+UDP[c], encoded by KLMA_30370.
- alpha-D-glucose + amylose -> H2O + starch in the cytoplasm. Dextrin 6-alpha-D-glucanohydrolase, encoded by KLMA_40472.
- H2O + starch -> alpha-D-glucose + amylose in the cytoplasm. Dextrin 6-alpha-D-glucanohydrolase, encoded by KLMA_40472.
- alpha-D-glucose -> beta-D-glucose in the cytoplasm. D-Glucose 1-epimerase, encoded by KLMA_20332.
- ATP + beta-D-glucose -> H+ + ADP + beta-D-glucose 6-phosphate in the cytoplasm. ATP:beta-D-glucose 6-phosphotransferase, encoded by KLMA_10051.
- NADP(+) + beta-D-glucose 6-phosphate -> H+ + NADPH + 6-O-phosphono-D-glucono-1,5-lactone in the cytoplasm. beta-D-Glucose-6-phosphate:NADP+ 1-oxoreductase, encoded by KLMA_50631.
- H2O + 6-O-phosphono-D-glucono-1,5-lactone -> H+ + 6-phospho-D-gluconate in the cytoplasm. 6-Phospho-D-glucono-1,5-lactone lactonohydrolase, encoded by KLMA_70192.
- H2O + 6-O-phosphono-D-glucono-1,5-lactone -> H+ + 6-phospho-D-gluconate in the cytoplasm. 6-Phospho-D-glucono-1,5-lactone lactonohydrolase, encoded by KLMA_10331.
- beta-D-glucose -> alpha-D-glucose in the cytoplasm. D-Glucose 1-epimerase, encoded by KLMA_20332.
- ATP + alpha-D-glucose -> H+ + ADP + alpha-D-glucose 6-phosphate in the cytoplasm. ATP:alpha-D-glucose 6-phosphotransferase, encoded by KLMA_60412.
- phosphate + amylose -> D-glucose 1-phosphate in the cytoplasm. amylose[c]+phosphate[c]<=>D-glucose 1-phosphate[c], encoded by KLMA_20256.
- 2 H+ + D-glucose 1-phosphate -> D-glucose 6-phosphate in the cytoplasm. alpha-D-glucose 1,6-phosphomutase, encoded by KLMA_30099.
- UDP-D-glucose + D-glucose 6-phosphate -> 3 H+ + alpha,alpha-trehalose 6-phosphate + UDP in the cytoplasm. UDP-glucose:D-glucose-6-phosphate 1-alpha-D-glucosyltransferase, encoded by KLMA_80317.
- 2 H+ + D-glucose 1-phosphate -> D-glucose 6-phosphate in the cytoplasm. alpha-D-glucose 1,6-phosphomutase, encoded by KLMA_80051.
- D-glucose 1-phosphate -> phosphate + amylose in the cytoplasm. amylose[c]+phosphate[c]<=>D-glucose 1-phosphate[c], encoded by KLMA_20256.
- UDP-D-glucose -> H+ + UDP + (1->3)-beta-D-glucan in the cytoplasm. UDP-D-glucose[c]<=>(1->3)-beta-D-glucan[c]+UDP[c], encoded by KLMA_50197.
- H2O + (1->3)-beta-D-glucan -> alpha-D-glucose in the cytoplasm. (1->3)-beta-D-glucan[c]+H2O[c] => alpha-D-glucose[c], encoded by KLMA_80185.
- H2O + (1->3)-beta-D-glucan -> alpha-D-glucose in the cytoplasm. (1->3)-beta-D-glucan[c]+H2O[c] => alpha-D-glucose[c], encoded by KLMA_10234.
- H2O + (1->3)-beta-D-glucan -> alpha-D-glucose in the cytoplasm. (1->3)-beta-D-glucan[c]+H2O[c] => alpha-D-glucose[c], encoded by KLMA_40105.
- H+ + UDP + (1->3)-beta-D-glucan -> UDP-D-glucose in the cytoplasm. UDP-D-glucose[c]<=>(1->3)-beta-D-glucan[c]+UDP[c], encoded by KLMA_50197.
- UDP-D-glucose -> H+ + UDP + (1->3)-beta-D-glucan in the cytoplasm. UDP-D-glucose[c]<=>(1->3)-beta-D-glucan[c]+UDP[c], encoded by KLMA_30497.
- H+ + UDP + (1->3)-beta-D-glucan -> UDP-D-glucose in the cytoplasm. UDP-D-glucose[c]<=>(1->3)-beta-D-glucan[c]+UDP[c], encoded by KLMA_30497.
- UDP-D-glucose -> H+ + UDP + (1->3)-beta-D-glucan in the cytoplasm. UDP-D-glucose[c]<=>(1->3)-beta-D-glucan[c]+UDP[c], encoded by KLMA_80197.
- H+ + UDP + (1->3)-beta-D-glucan -> UDP-D-glucose in the cytoplasm. UDP-D-glucose[c]<=>(1->3)-beta-D-glucan[c]+UDP[c], encoded by KLMA_80197.
- UDP-D-glucose + N-acylsphingosine -> H+ + UDP + beta-D-glucosyl-(1<->1)-ceramide in the cytoplasm. UDP-glucose:N-acylsphingosine D-glucosyltransferase, encoded by KLMA_20600.
- H2O + UDP-D-glucose -> 2 H+ + D-glucose 1-phosphate + UMP in the cytoplasm. UDP-glucose glucophosphohydrolase, encoded by KLMA_10559.
- ATP + beta-D-fructose 6-phosphate -> H+ + ADP + beta-D-fructose 1,6-bisphosphate in the cytoplasm. ATP:D-fructose-6-phosphate 1-phosphotransferase, encoded by KLMA_60461 and KLMA_10341.
- beta-D-fructose 1,6-bisphosphate -> D-glyceraldehyde 3-phosphate + dihydroxyacetone phosphate in the cytoplasm. beta-D-fructose-1,6-bisphosphate D-glyceraldehyde-3-phosphate-lyase (glycerone-phosphate-forming), encoded by KLMA_40388.
- dihydroxyacetone phosphate -> D-glyceraldehyde 3-phosphate in the cytoplasm. D-glyceraldehyde-3-phosphate aldose-ketose-isomerase, encoded by KLMA_40125.
- D-glyceraldehyde 3-phosphate -> dihydroxyacetone phosphate in the cytoplasm. D-glyceraldehyde-3-phosphate aldose-ketose-isomerase, encoded by KLMA_40125.
- D-glyceraldehyde 3-phosphate + dihydroxyacetone phosphate -> beta-D-fructose 1,6-bisphosphate in the cytoplasm. beta-D-fructose-1,6-bisphosphate D-glyceraldehyde-3-phosphate-lyase (glycerone-phosphate-forming), encoded by KLMA_40388.
- H2O + beta-D-fructose 1,6-bisphosphate -> phosphate + beta-D-fructose 6-phosphate in the cytoplasm. beta-D-Fructose 1,6-bisphosphate 1-phosphohydrolase, encoded by KLMA_60452.
- beta-D-fructose 6-phosphate + D-erythrose 4-phosphate -> D-glyceraldehyde 3-phosphate + sedoheptulose 7-phosphate in the cytoplasm. sedoheptulose-7-phosphate:D-glyceraldehyde-3-phosphate glyceronetransferase, encoded by KLMA_30634.
- D-glyceraldehyde 3-phosphate + sedoheptulose 7-phosphate -> D-ribose 5-phosphate + D-xylulose 5-phosphate in the cytoplasm. Sedoheptulose-7-phosphate:D-glyceraldehyde-3-phosphate glycolaldehyde transferase, encoded by KLMA_80302.
- D-xylulose 5-phosphate -> D-ribulose 5-phosphate in the cytoplasm. D-Ribulose-5-phosphate 3-epimerase, encoded by KLMA_60024.
- D-ribulose 5-phosphate -> D-xylulose 5-phosphate in the cytoplasm. D-Ribulose-5-phosphate 3-epimerase, encoded by KLMA_60024.
- D-ribose 5-phosphate + D-xylulose 5-phosphate -> D-glyceraldehyde 3-phosphate + sedoheptulose 7-phosphate in the cytoplasm. Sedoheptulose-7-phosphate:D-glyceraldehyde-3-phosphate glycolaldehyde transferase, encoded by KLMA_80302.
- D-glyceraldehyde 3-phosphate + sedoheptulose 7-phosphate -> beta-D-fructose 6-phosphate + D-erythrose 4-phosphate in the cytoplasm. sedoheptulose-7-phosphate:D-glyceraldehyde-3-phosphate glyceronetransferase, encoded by KLMA_30634.
- D-xylulose 5-phosphate + D-erythrose 4-phosphate -> D-glyceraldehyde 3-phosphate + beta-D-fructose 6-phosphate in the cytoplasm. beta-D-Fructose 6-phosphate:D-glyceraldehyde-3-phosphate glycolaldehyde transferase, encoded by KLMA_80302.
- NAD + D-glyceraldehyde 3-phosphate + phosphate -> H+ + NADH + 1,3-bisphospho-D-glycerate in the cytoplasm. D-glyceraldehyde-3-phosphate:NAD+ oxidoreductase (phosphorylating), encoded by KLMA_80059.
- H+ + NADH + 1,3-bisphospho-D-glycerate -> NAD + D-glyceraldehyde 3-phosphate + phosphate in the cytoplasm. D-glyceraldehyde-3-phosphate:NAD+ oxidoreductase (phosphorylating), encoded by KLMA_80059.
- NAD + D-glyceraldehyde 3-phosphate + phosphate -> H+ + NADH + 1,3-bisphospho-D-glycerate in the cytoplasm. D-glyceraldehyde-3-phosphate:NAD+ oxidoreductase (phosphorylating), encoded by KLMA_40218.
- H+ + NADH + 1,3-bisphospho-D-glycerate -> NAD + D-glyceraldehyde 3-phosphate + phosphate in the cytoplasm. D-glyceraldehyde-3-phosphate:NAD+ oxidoreductase (phosphorylating), encoded by KLMA_40218.
- NAD + D-glyceraldehyde 3-phosphate + phosphate -> H+ + NADH + 1,3-bisphospho-D-glycerate in the cytoplasm. D-glyceraldehyde-3-phosphate:NAD+ oxidoreductase (phosphorylating), encoded by KLMA_20296.
- H+ + NADH + 1,3-bisphospho-D-glycerate -> NAD + D-glyceraldehyde 3-phosphate + phosphate in the cytoplasm. D-glyceraldehyde-3-phosphate:NAD+ oxidoreductase (phosphorylating), encoded by KLMA_20296.
- D-glyceraldehyde 3-phosphate + beta-D-fructose 6-phosphate -> D-xylulose 5-phosphate + D-erythrose 4-phosphate in the cytoplasm. beta-D-Fructose 6-phosphate:D-glyceraldehyde-3-phosphate glycolaldehyde transferase, encoded by KLMA_80302.
- D-xylulose 5-phosphate + D-erythrose 4-phosphate -> D-glyceraldehyde 3-phosphate + D-fructose 6-phosphate in the cytoplasm. D-Fructose 6-phosphate:D-glyceraldehyde-3-phosphate glycolaldehyde transferase, encoded by KLMA_80302.
- H2O + alpha-D-glucosamine 6-phosphate <-> H+ + ammonium + D-fructose 6-phosphate in the cytoplasm. D-glucosamine-6-phosphate aminohydrolase (ketol isomerizing);, no gene assigned.
- D-glyceraldehyde 3-phosphate + D-fructose 6-phosphate -> D-xylulose 5-phosphate + D-erythrose 4-phosphate in the cytoplasm. D-Fructose 6-phosphate:D-glyceraldehyde-3-phosphate glycolaldehyde transferase, encoded by KLMA_80302.
- dihydroxyacetone phosphate + D-erythrose 4-phosphate -> sedoheptulose 1,7-bisphosphate in the cytoplasm. Sedoheptulose 1,7-bisphosphate D-glyceraldehyde-3-phosphate-lyase, encoded by KLMA_40388.
- H2O + sedoheptulose 1,7-bisphosphate -> phosphate + sedoheptulose 7-phosphate in the cytoplasm. Sedoheptulose 1,7-bisphosphate 1-phosphohydrolase, encoded by KLMA_60452.
- H2O + sedoheptulose 1,7-bisphosphate -> phosphate + sedoheptulose 7-phosphate in the cytoplasm. Sedoheptulose 1,7-bisphosphate 1-phosphohydrolase, encoded by KLMA_60019.
- phosphoenolpyruvate + H2O + D-erythrose 4-phosphate -> phosphate + 7-phospho-2-dehydro-3-deoxy-D-arabino-heptonic acid in the cytoplasm. Phosphoenolpyruvate:D-erythrose-4-phosphate C-(1-carboxyvinyl)transferase (phosphate hydrolysing, 2-carboxy-2-oxoethyl-forming), encoded by KLMA_40107.
- 7-phospho-2-dehydro-3-deoxy-D-arabino-heptonic acid -> phosphate + 3-dehydroquinate in the cytoplasm. 2-Dehydro-3-deoxy-D-arabino-heptonate 7-phosphate phosphate-lyase (cyclyzing), encoded by KLMA_40161.
- 3-dehydroquinate -> H2O + 3-dehydroshikimate in the cytoplasm. 3-Dehydroquinate hydro-lyase, encoded by KLMA_40161.
- H+ + NADPH + 3-dehydroshikimate -> NADP(+) + shikimate in the cytoplasm. Shikimate:NADP+ 3-oxidoreductase, encoded by KLMA_40161.
- H2O + acetaldehyde + NADP(+) -> 2 H+ + acetate + NADPH in the cytoplasm. Acetaldehyde:NADP+ oxidoreductase, encoded by KLMA_50012.
- H2O + acetaldehyde + NADP(+) -> 2 H+ + acetate + NADPH in the cytoplasm. Acetaldehyde:NADP+ oxidoreductase, encoded by KLMA_40404.
- H2O + acetaldehyde + NADP(+) -> 2 H+ + acetate + NADPH in the cytoplasm. Acetaldehyde:NADP+ oxidoreductase, encoded by KLMA_10742.
- H2O + acetaldehyde + NADP(+) -> 2 H+ + acetate + NADPH in the cytoplasm. Acetaldehyde:NADP+ oxidoreductase, encoded by KLMA_20672.
- 2 H+ + NADP(+) + isocitrate -> NADPH + oxalosuccinate in the cytoplasm. Isocitrate:NADP+ oxidoreductase, encoded by KLMA_40470.
- oxalosuccinate -> CO2 + 2 H+ + 2-oxoglutarate in the cytoplasm. oxalosuccinate carboxy-lyase (2-oxoglutarate-forming), encoded by KLMA_40470.
- 2 H+ + NADPH + 2-oxoglutarate -> H2O + NADP(+) + 2,5-dioxopentanoate in the cytoplasm. 2,5-dioxopentanoate:NADP+ 5-oxidoreductase, encoded by KLMA_50012.
- 2 H+ + NADP(+) + isocitrate -> NADPH + oxalosuccinate in the cytoplasm. Isocitrate:NADP+ oxidoreductase, encoded by KLMA_30149.
- oxalosuccinate -> CO2 + 2 H+ + 2-oxoglutarate in the cytoplasm. oxalosuccinate carboxy-lyase (2-oxoglutarate-forming), encoded by KLMA_30149.
- 2 H+ + NADPH + 2-oxoglutarate -> H2O + NADP(+) + 2,5-dioxopentanoate in the cytoplasm. 2,5-dioxopentanoate:NADP+ 5-oxidoreductase, encoded by KLMA_40404.
- H2O + NADP(+) + 2,5-dioxopentanoate -> 2 H+ + NADPH + 2-oxoglutarate in the cytoplasm. 2,5-dioxopentanoate:NADP+ 5-oxidoreductase, encoded by KLMA_20673.
- 2 H+ + NADPH + 2-oxoglutarate -> H2O + NADP(+) + 2,5-dioxopentanoate in the cytoplasm. 2,5-dioxopentanoate:NADP+ 5-oxidoreductase, encoded by KLMA_10742.
- H2O + NADP(+) + 2,5-dioxopentanoate -> 2 H+ + NADPH + 2-oxoglutarate in the cytoplasm. 2,5-dioxopentanoate:NADP+ 5-oxidoreductase, encoded by KLMA_50012.
- 2 H+ + NADPH + 2-oxoglutarate -> H2O + NADP(+) + 2,5-dioxopentanoate in the cytoplasm. 2,5-dioxopentanoate:NADP+ 5-oxidoreductase, encoded by KLMA_20672.
- H2O + NADP(+) + 2,5-dioxopentanoate -> 2 H+ + NADPH + 2-oxoglutarate in the cytoplasm. 2,5-dioxopentanoate:NADP+ 5-oxidoreductase, encoded by KLMA_40404.
- H+ + NADH + 2-oxoglutarate + L-glutamine -> NAD + 2 L-glutamate in the cytoplasm. L-glutamate:NAD+ oxidoreductase (transaminating), encoded by KLMA_50304.
- ATP + ammonium + L-glutamate -> H+ + ADP + phosphate + L-glutamine in the cytoplasm. L-Glutamate:ammonia ligase (ADP-forming), encoded by KLMA_70123.
- ATP + H2O + L-glutamine + xanthosine-5-phosphate -> 2 H+ + AMP + diphosphate + GMP + L-glutamate in the cytoplasm. Xanthosine-5'-phosphate:L-glutamine amido-ligase (AMP-forming), encoded by KLMA_10317.
- ATP + GMP -> ADP + GDP in the cytoplasm. ATP:GMP phosphotransferase, encoded by KLMA_40571.
- H2O + GMP -> phosphate + guanosine in the cytoplasm. Guanosine 5'-monophosphate phosphohydrolase, encoded by KLMA_30643.
- phosphate + guanosine -> alpha-D-ribose 1-phosphate + guanine in the cytoplasm. guanosine:phosphate alpha-D-ribosyltransferase, encoded by KLMA_70249.
- H+ + H2O + guanine -> ammonium + 9H-xanthine in the cytoplasm. Guanine aminohydrolase, encoded by KLMA_50613.
- alpha-D-ribose 1-phosphate -> D-ribose 5-phosphate in the cytoplasm. D-Ribose 1,5-phosphomutase, encoded by KLMA_30099.
- ATP + D-ribose 5-phosphate -> H+ + AMP + PRPP in the cytoplasm. ATP:D-ribose-5-phosphate diphosphotransferase, encoded by KLMA_60320.
- ATP + PRPP -> diphosphate + 5-phosphoribosyl-ATP in the cytoplasm. 1-(5-phospho-D-ribosyl)-ATP:diphosphate phospho-alpha-D-ribosyl-transferase, encoded by KLMA_40338.
- H2O + 5-phosphoribosyl-ATP -> H+ + diphosphate + 1-(5-phosphoribosyl)-5-AMP in the cytoplasm. Phosphoribosyl-ATP pyrophosphohydrolase, encoded by KLMA_10065.
- H2O + 1-(5-phosphoribosyl)-5-AMP -> 1-(5-phospho-D-ribosyl)-5-[(5-phospho-D-ribosylamino)methylideneamino]imidazole-4-carboxamide in the cytoplasm. 1-(5-phospho-D-ribosyl)-AMP 1,6-hydrolase, encoded by KLMA_10065.
- 1-(5-phospho-D-ribosyl)-5-[(5-phospho-D-ribosylamino)methylideneamino]imidazole-4-carboxamide -> H2O + 1-(5-phosphoribosyl)-5-AMP in the cytoplasm. 1-(5-phospho-D-ribosyl)-AMP 1,6-hydrolase, encoded by KLMA_10065.
- 1-(5-phospho-D-ribosyl)-5-[(5-phospho-D-ribosylamino)methylideneamino]imidazole-4-carboxamide -> 5-[(5-phospho-1-deoxy-D-ribulos-1-ylamino)methylideneamino]-1-(5-phospho-D-ribosyl)imidazole-4-carboxamide in the cytoplasm. N-(5'-Phospho-D-ribosylformimino)-5-amino-1- (5''-phospho-D-ribosyl)-4-imidazolecarboxamide ketol-isomerase, encoded by KLMA_50477.
- L-glutamine + 5-[(5-phospho-1-deoxy-D-ribulos-1-ylamino)methylideneamino]-1-(5-phospho-D-ribosyl)imidazole-4-carboxamide -> H+ + L-glutamate + AICAR + D-erythro-1-(imidazol-4-yl)glycerol 3-phosphate in the cytoplasm. 5-[(5-phospho-1-deoxy-D-ribulos-1-ylamino)methylideneamino]-1-(5-phospho-D-ribosyl)imidazole-4-carboxamide[c]+L-glutamine[c]<=>AICAR[c]+D-erythro-1-(imidazol-4-yl)glycerol 3-phosphate[c]+L-glutamate[c], encoded by KLMA_20413.
- fumarate + AICAR -> 5-phosphoribosyl-4-(N-succinocarboxamide)-5-aminoimidazole in the cytoplasm. 1-(5'-Phosphoribosyl)-5-amino-4-(N-succinocarboxamide)-imidazole AMP-lyase, encoded by KLMA_30075.
- 2 H+ + 10-formyl-THF + AICAR -> THF + phosphoribosyl-formamido-carboxamide in the cytoplasm. 10-Formyltetrahydrofolate:5'-phosphoribosyl-5-amino-4-imidazolecarboxamide formyltransferase, encoded by KLMA_40081.
- phosphoribosyl-formamido-carboxamide -> H2O + IMP in the cytoplasm. IMP 1,2-hydrolase (decyclizing), encoded by KLMA_40081.
- H2O + IMP -> phosphate + inosine in the cytoplasm. Inosine 5'-monophosphate phosphohydrolase, encoded by KLMA_30643.
- phosphate + inosine -> alpha-D-ribose 1-phosphate + hypoxanthine in the cytoplasm. inosine:phosphate alpha-D-ribosyltransferase, encoded by KLMA_70249.
- alpha-D-ribose 1-phosphate + hypoxanthine -> phosphate + inosine in the cytoplasm. inosine:phosphate alpha-D-ribosyltransferase, encoded by KLMA_70249.
- alpha-D-ribose 1-phosphate -> D-ribose 5-phosphate in the cytoplasm. D-Ribose 1,5-phosphomutase, encoded by KLMA_80051.
- ATP + D-ribose 5-phosphate -> H+ + AMP + PRPP in the cytoplasm. ATP:D-ribose-5-phosphate diphosphotransferase, encoded by KLMA_80361.
- PRPP + anthranilate -> diphosphate + N-(5-phospho-beta-D-ribosyl)anthranilate in the cytoplasm. N-(5-Phospho-D-ribosyl)anthranilate:pyrophosphate phosphoribosyl-transferase, encoded by KLMA_20454.
- N-(5-phospho-beta-D-ribosyl)anthranilate -> 1-(2-carboxyphenylamino)-1-deoxy-D-ribulose 5-phosphate in the cytoplasm. N-(5-Phospho-beta-D-ribosyl)anthranilate ketol-isomerase, encoded by KLMA_60130.
- H+ + 1-(2-carboxyphenylamino)-1-deoxy-D-ribulose 5-phosphate -> CO2 + H2O + 1-C-(indol-3-yl)glycerol 3-phosphate in the cytoplasm. 1-(2-Carboxyphenylamino)-1-deoxy-D-ribulose-5-phosphate carboxy-lyase(cyclizing), encoded by KLMA_30029.
- L-serine + 1-C-(indol-3-yl)glycerol 3-phosphate -> H2O + D-glyceraldehyde 3-phosphate + L-tryptophan in the cytoplasm. L-serine hydro-lyase [adding 1-C-(indol-3-yl)glycerol 3-phosphate; L-tryptophan and glyceraldehyde-3-phosphate-forming], encoded by KLMA_20046.
- 2-oxoglutarate + L-tryptophan -> L-glutamate + indole-3-pyruvate in the cytoplasm. L-Tryptophan:2-oxoglutarate aminotransferase, encoded by KLMA_20259.
- L-glutamate + indole-3-pyruvate -> 2-oxoglutarate + L-tryptophan in the cytoplasm. L-Tryptophan:2-oxoglutarate aminotransferase, encoded by KLMA_20259.
- H+ + NADH + 2-oxoglutarate + ammonium -> H2O + NAD + L-glutamate in the cytoplasm. L-Glutamate:NAD+ oxidoreductase (deaminating), encoded by KLMA_20734.
- H+ + L-glutamate -> CO2 + gamma-aminobutyrate in the cytoplasm. L-glutamate 1-carboxy-lyase (4-aminobutanoate-forming), encoded by KLMA_30556.
- 2-oxoglutarate + gamma-aminobutyrate -> L-glutamate + succinic semialdehyde in the cytoplasm. 4-aminobutanoate:2-oxoglutarate aminotransferase, encoded by KLMA_80395.
- oxaloacetate + L-glutamate -> 2-oxoglutarate + L-aspartate in the cytoplasm. L-Aspartate:2-oxoglutarate aminotransferase, encoded by KLMA_20153.
- H+ + NADH + 2-oxoglutarate + ammonium -> H2O + NAD + L-glutamate in the cytoplasm. L-Glutamate:NAD+ oxidoreductase (deaminating), encoded by KLMA_50019.
- oxaloacetate + L-glutamate -> 2-oxoglutarate + L-aspartate in the cytoplasm. L-Aspartate:2-oxoglutarate aminotransferase, encoded by KLMA_40083.
- 2-oxoglutarate + L-aspartate -> oxaloacetate + L-glutamate in the cytoplasm. L-Aspartate:2-oxoglutarate aminotransferase, encoded by KLMA_20153.
- L-glutamate + succinic semialdehyde -> 2-oxoglutarate + gamma-aminobutyrate in the cytoplasm. 4-aminobutanoate:2-oxoglutarate aminotransferase, encoded by KLMA_80395.
- 2-oxoglutarate + L-aspartate -> oxaloacetate + L-glutamate in the cytoplasm. L-Aspartate:2-oxoglutarate aminotransferase, encoded by KLMA_40083.
- L-glutamate + succinic semialdehyde -> 2-oxoglutarate + gamma-aminobutyrate in the cytoplasm. 4-aminobutanoate:2-oxoglutarate aminotransferase, encoded by KLMA_50178.
- 2-oxoglutarate + gamma-aminobutyrate -> L-glutamate + succinic semialdehyde in the cytoplasm. 4-aminobutanoate:2-oxoglutarate aminotransferase, encoded by KLMA_50178.
- L-glutamate + succinic semialdehyde -> 2-oxoglutarate + gamma-aminobutyrate in the cytoplasm. 4-aminobutanoate:2-oxoglutarate aminotransferase, encoded by KLMA_40198.
- 2-oxoglutarate + gamma-aminobutyrate -> L-glutamate + succinic semialdehyde in the cytoplasm. 4-aminobutanoate:2-oxoglutarate aminotransferase, encoded by KLMA_40198.
- L-glutamate + 3-phospho-hydroxypyruvate -> 2-oxoglutarate + 3-phospho-serine in the cytoplasm. 3-Phosphoserine:2-oxoglutarate aminotransferase, encoded by KLMA_10220.
- 2-oxoglutarate + L-glycine -> glyoxylate + L-glutamate in the cytoplasm. Glycine:2-oxoglutarate aminotransferase, encoded by KLMA_20304.
- acetyl-CoA + H2O + glyoxylate -> H+ + CoA + (S)-malate in the cytoplasm. acetyl-CoA:glyoxylate C-acetyltransferase (thioester-hydrolysing, carboxymethyl-forming);, encoded by KLMA_60243.
- NAD + (S)-malate -> H+ + oxaloacetate + NADH in the cytoplasm. (S)-malate:NAD+ oxidoreductase, encoded by KLMA_60167.
- ATP + oxaloacetate -> CO2 + ADP + phosphoenolpyruvate in the cytoplasm. ATP:oxaloacetate carboxy-lyase (transphosphorylating;phosphoenolpyruvate-forming), encoded by KLMA_30719.
- H+ + ADP + phosphoenolpyruvate -> pyruvate + ATP in the cytoplasm. ATP:pyruvate 2-O-phosphotransferase, encoded by KLMA_60219.
- pyruvate + TDP -> 2-(alpha-hydroxyethyl)thiamine diphosphate + CO2 + H+ in the cytoplasm. pyruvate:thiamin diphosphate acetaldehydetransferase (decarboxylating), encoded by KLMA_30105.
- 2-(alpha-hydroxyethyl)thiamine diphosphate + 2 H+ -> TDP + acetaldehyde in the cytoplasm. 2-(alpha-hydroxyethyl)thiamine diphosphate[c]=>acetaldehyde[c]+TDP[c], encoded by KLMA_60075.
- H2O + acetaldehyde + NAD -> 2 H+ + acetate + NADH in the cytoplasm. Acetaldehyde:NAD+ oxidoreductase, encoded by KLMA_20673.
- H2O + acetaldehyde + NAD -> 2 H+ + acetate + NADH in the cytoplasm. Acetaldehyde:NAD+ oxidoreductase, encoded by KLMA_50012.
- H2O + acetaldehyde + NAD -> 2 H+ + acetate + NADH in the cytoplasm. Acetaldehyde:NAD+ oxidoreductase, encoded by KLMA_40404.
- H2O + acetaldehyde + NAD -> 2 H+ + acetate + NADH in the cytoplasm. Acetaldehyde:NAD+ oxidoreductase, encoded by KLMA_10742.
- H2O + acetaldehyde + NAD -> 2 H+ + acetate + NADH in the cytoplasm. Acetaldehyde:NAD+ oxidoreductase, encoded by KLMA_20672.
- H+ + acetaldehyde + NADPH -> NADP(+) + ethanol in the cytoplasm. Ethanol:NADP+ oxidoreductase, encoded by KLMA_40102.
- NAD + ethanol -> H+ + acetaldehyde + NADH in the cytoplasm. alcohol dehydrogenase (ethanol to acetaldehyde), encoded by KLMA_40220.
- H+ + acetaldehyde + NADPH -> NADP(+) + ethanol in the cytoplasm. Ethanol:NADP+ oxidoreductase, encoded by KLMA_40220.
- H2O + NADP(+) + 2,5-dioxopentanoate -> 2 H+ + NADPH + 2-oxoglutarate in the cytoplasm. 2,5-dioxopentanoate:NADP+ 5-oxidoreductase, encoded by KLMA_10742.
- 2-oxoglutarate + L-cysteine -> L-glutamate + mercaptopyruvate in the cytoplasm. L-Cysteine:2-oxoglutarate aminotransferase, encoded by KLMA_40083.
- L-glutamate + mercaptopyruvate -> 2-oxoglutarate + L-cysteine in the cytoplasm. L-Cysteine:2-oxoglutarate aminotransferase, encoded by KLMA_20153.
- 2-oxoglutarate + L-cysteine -> mercaptopyruvate + DL-glutamate in the cytoplasm. L-cysteine:2-oxoglutarate aminotransferase, encoded by KLMA_20153.
- mercaptopyruvate + DL-glutamate -> 2-oxoglutarate + L-cysteine in the cytoplasm. L-cysteine:2-oxoglutarate aminotransferase, encoded by KLMA_20153.
- 2-oxoglutarate + L-cysteine -> mercaptopyruvate + DL-glutamate in the cytoplasm. L-cysteine:2-oxoglutarate aminotransferase, encoded by KLMA_40083.
- mercaptopyruvate + DL-glutamate -> 2-oxoglutarate + L-cysteine in the cytoplasm. L-cysteine:2-oxoglutarate aminotransferase, encoded by KLMA_40083.
- 2-oxoglutarate + L-cysteate -> L-glutamate + 3-sulfopyruvate in the cytoplasm. L-cysteate:2-oxoglutarate aminotransferase, encoded by KLMA_20153.
- L-glutamate + mercaptopyruvate -> 2-oxoglutarate + L-cysteine in the cytoplasm. L-Cysteine:2-oxoglutarate aminotransferase, encoded by KLMA_40083.
- 2-oxoglutarate + L-cysteate -> L-glutamate + 3-sulfopyruvate in the cytoplasm. L-cysteate:2-oxoglutarate aminotransferase, encoded by KLMA_40083.
- L-glutamate + 3-sulfopyruvate -> 2-oxoglutarate + L-cysteate in the cytoplasm. L-cysteate:2-oxoglutarate aminotransferase, encoded by KLMA_20153.
- 2-oxoglutarate + 3-sulfino-L-alanine -> L-glutamate + 3-sulfinylpyruvate in the cytoplasm. 3-sulfino-L-alanine:2-oxoglutarate aminotransferase, encoded by KLMA_20153.
- L-glutamate + 3-sulfopyruvate -> 2-oxoglutarate + L-cysteate in the cytoplasm. L-cysteate:2-oxoglutarate aminotransferase, encoded by KLMA_40083.
- 2-oxoglutarate + 3-sulfino-L-alanine -> L-glutamate + 3-sulfinylpyruvate in the cytoplasm. 3-sulfino-L-alanine:2-oxoglutarate aminotransferase, encoded by KLMA_40083.
- L-glutamate + 4-methylthio-2-oxobutanoate -> 2-oxoglutarate + L-methionine in the cytoplasm. 4-methylthio-2-oxobutanoate[c]+L-glutamate[c]<=>2-oxoglutarate[c]+L-methionine[c], encoded by KLMA_20153.
- 2-oxoglutarate + L-methionine -> L-glutamate + 4-methylthio-2-oxobutanoate in the cytoplasm. 4-methylthio-2-oxobutanoate[c]+L-glutamate[c]<=>2-oxoglutarate[c]+L-methionine[c], encoded by KLMA_20153.
- 2 H+ + formate + 4-methylthio-2-oxobutanoate -> oxygen + 1,2-dihydroxy-5-(methylthio)pent-1-en-3-one in the cytoplasm. 1,2-dihydroxy-5-(methylthio)pent-1-en-3-one:oxygen oxidoreductase (formate-forming), encoded by KLMA_50412.
- oxygen + 1,2-dihydroxy-5-(methylthio)pent-1-en-3-one -> 2 H+ + formate + 3-(methylthio)propionic acid + CO in the cytoplasm. 1,2-dihydroxy-5-(methylthio)pent-1-en-3-one:oxygen oxidoreductase (formate- and CO-forming), encoded by KLMA_50412.
- 2 H+ + formate + 3-(methylthio)propionic acid + CO -> oxygen + 1,2-dihydroxy-5-(methylthio)pent-1-en-3-one in the cytoplasm. 1,2-dihydroxy-5-(methylthio)pent-1-en-3-one:oxygen oxidoreductase (formate- and CO-forming), encoded by KLMA_50412.
- oxygen + 1,2-dihydroxy-5-(methylthio)pent-1-en-3-one -> 2 H+ + formate + 4-methylthio-2-oxobutanoate in the cytoplasm. 1,2-dihydroxy-5-(methylthio)pent-1-en-3-one:oxygen oxidoreductase (formate-forming), encoded by KLMA_50412.
- L-glutamate + 4-methylthio-2-oxobutanoate -> 2-oxoglutarate + L-methionine in the cytoplasm. 4-methylthio-2-oxobutanoate[c]+L-glutamate[c]<=>2-oxoglutarate[c]+L-methionine[c], encoded by KLMA_40083.
- 2-oxoglutarate + L-methionine -> L-glutamate + 4-methylthio-2-oxobutanoate in the cytoplasm. 4-methylthio-2-oxobutanoate[c]+L-glutamate[c]<=>2-oxoglutarate[c]+L-methionine[c], encoded by KLMA_40083.
- L-glutamate + 4-methyl-2-oxopentanoate -> 2-oxoglutarate + L-leucine in the cytoplasm. L-Leucine:2-oxoglutarate aminotransferase, encoded by KLMA_10514.
- 2-oxoglutarate + L-leucine -> L-glutamate + 4-methyl-2-oxopentanoate in the cytoplasm. L-Leucine:2-oxoglutarate aminotransferase, encoded by KLMA_10514.
- H+ + 4-methyl-2-oxopentanoate -> CO2 + 3-methylbutanal in the cytoplasm. 4-methyl-2-oxopentanoate decarboxylase, encoded by KLMA_40053.
- H+ + NADH + 3-methylbutanal -> NAD + isoamylol in the cytoplasm. aldehyde dehydrogenase (isoamyl alcohol, NAD), encoded by KLMA_40102.
- acetyl-CoA + isoamylol -> CoA + isoamyl acetate in the cytoplasm. alcohol acetyltransferase (isoamyl alcohol), encoded by KLMA_30203.
- H2O + isoamyl acetate -> H+ + acetate + isoamylol in the cytoplasm. isoamyl acetate-hydrolyzing esterase, encoded by KLMA_20604.
- H+ + NADH + 3-methylbutanal -> NAD + isoamylol in the cytoplasm. aldehyde dehydrogenase (isoamyl alcohol, NAD), encoded by KLMA_40220.
- H+ + NADH + 3-methylbutanal -> NAD + isoamylol in the cytoplasm. aldehyde dehydrogenase (isoamyl alcohol, NAD), encoded by KLMA_80306.
- H+ + NADH + 3-methylbutanal -> NAD + isoamylol in the cytoplasm. aldehyde dehydrogenase (isoamyl alcohol, NAD), encoded by KLMA_20158.
- H+ + NADH + 3-methylbutanal -> NAD + isoamylol in the cytoplasm. aldehyde dehydrogenase (isoamyl alcohol, NAD), encoded by KLMA_20005.
- H+ + NADH + 3-methylbutanal -> NAD + isoamylol in the cytoplasm. aldehyde dehydrogenase (isoamyl alcohol, NAD), encoded by KLMA_50315.
- H+ + NADH + 3-methylbutanal -> NAD + isoamylol in the cytoplasm. aldehyde dehydrogenase (isoamyl alcohol, NAD), encoded by KLMA_40624.
- H+ + NADPH + 3-methylbutanal -> NADP(+) + isoamylol in the cytoplasm. aldehyde dehydrogenase (isoamyl alcohol, NADP), encoded by KLMA_80339.
- H2O + NADP(+) + 2,5-dioxopentanoate -> 2 H+ + NADPH + 2-oxoglutarate in the cytoplasm. 2,5-dioxopentanoate:NADP+ 5-oxidoreductase, encoded by KLMA_20672.
- 2-oxoglutarate + L-valine -> L-glutamate + 3-methyl-2-oxobutanoate in the cytoplasm. L-Valine:2-oxoglutarate aminotransferase, encoded by KLMA_10514.
- L-glutamate + 3-methyl-2-oxobutanoate -> 2-oxoglutarate + L-valine in the cytoplasm. L-Valine:2-oxoglutarate aminotransferase, encoded by KLMA_10514.
- 2-oxoglutarate + L-isoleucine -> L-glutamate + (S)-3-methyl-2-oxopentanoate in the cytoplasm. L-Isoleucine:2-oxoglutarate aminotransferase, encoded by KLMA_10514.
- L-glutamate + (S)-3-methyl-2-oxopentanoate -> 2-oxoglutarate + L-isoleucine in the cytoplasm. L-Isoleucine:2-oxoglutarate aminotransferase, encoded by KLMA_10514.
- acetyl-CoA + H2O + 2-oxoglutarate -> H+ + CoA + homocitrate in the cytoplasm. acetyl-CoA:2-oxoglutarate C-acetyltransferase (thioester-hydrolysing, carboxymethyl forming), encoded by KLMA_10771.
- homocitrate -> homoisocitrate in the cytoplasm. homocitrate[c]<=>homoisocitrate[c], encoded by KLMA_30527.
- NAD + homoisocitrate -> CO2 + NADH + 2-oxoadipic acid in the cytoplasm. (1R,2S)-1-hydroxybutane-1,2,4-tricarboxylate:NAD+ oxidoreductase (decarboxylating), encoded by KLMA_80130.